One subsystem of AGORA2 Streptococcus agalactiae GB00965, a genome-scale metabolic model of Streptococcus agalactiae GB00965, version 2.01: 466 reactions and 128 genes (part 3 of 3).

- N-Hydroxylated Phenacetin [cytosol] -> N-Hydroxylated Phenacetin [extracellular space]. beta-glucuronidase reaction product export N-Hydroxylated Phenacetin, no gene assigned.
- O2 [extracellular space] -> O2 [cytosol]. O2 transport in via diffusion, no gene assigned.
- H+ [extracellular space] + O-Desmethylepigalantamine Glucuronide [extracellular space] -> H+ [cytosol] + O-Desmethylepigalantamine Glucuronide [cytosol]. Glucuronate transport in via proton symport O-Desmethylepigalantamine Glucuronide, no gene assigned.
- O-Desmethylepigalantamine [cytosol] -> O-Desmethylepigalantamine [extracellular space]. beta-glucuronidase reaction product export O-Desmethylepigalantamine, no gene assigned.
- H+ [extracellular space] + O-Desmethylgalantamine Glucuronide [extracellular space] -> H+ [cytosol] + O-Desmethylgalantamine Glucuronide [cytosol]. Glucuronate transport in via proton symport O-Desmethylgalantamine Glucuronide, no gene assigned.
- O-Desmethylgalantamine [cytosol] -> O-Desmethylgalantamine [extracellular space]. beta-glucuronidase reaction product export O-Desmethylgalantamine, no gene assigned.
- H+ [extracellular space] + Etravarine Monohydroxylated Glucuronide (M7) [extracellular space] -> H+ [cytosol] + Etravarine Monohydroxylated Glucuronide (M7) [cytosol]. Glucuronate transport in via proton symport Etravarine Monohydroxylated Glucuronide (M7), no gene assigned.
- Etravarine Monohydroxylated (M1, M2, M3) [cytosol] -> Etravarine Monohydroxylated (M1, M2, M3) [extracellular space]. beta-glucuronidase reaction product export Etravarine Monohydroxylated (M1  M2  M3), no gene assigned.
- H+ [extracellular space] + Phenobarbital O-Glucuronide [extracellular space] -> H+ [cytosol] + Phenobarbital O-Glucuronide [cytosol]. Glucuronate transport in via proton symport Phenobarbital O-Glucuronide, no gene assigned.
- P-Hydroxyphenobarbital [cytosol] -> P-Hydroxyphenobarbital [extracellular space]. beta-glucuronidase reaction product export P-Hydroxyphenobarbital, no gene assigned.
- H+ [extracellular space] + L-phenylalanine [extracellular space] <-> H+ [cytosol] + L-phenylalanine [cytosol]. L-phenylalanine reversible transport via proton symport, no gene assigned.
- H+ [extracellular space] + 3-(3-Hydroxyphenyl)Propionate Glucuronide [extracellular space] -> H+ [cytosol] + 3-(3-Hydroxyphenyl)Propionate Glucuronide [cytosol]. Glucuronate transport in via proton symport 3-(3-Hydroxyphenyl)Propionate Glucuronide, no gene assigned.
- p-hydroxyphenylpropionic acid [cytosol] -> p-hydroxyphenylpropionic acid [extracellular space]. beta-glucuronidase reaction product export 3-(3-hydroxyphenyl)propionate, no gene assigned.
- H+ [extracellular space] + Phenacetin Glucuronide [extracellular space] -> H+ [cytosol] + Phenacetin Glucuronide [cytosol]. Glucuronate transport in via proton symport Phenacetin Glucuronide, no gene assigned.
- ATP [cytosol] + H2O [cytosol] + phosphate [extracellular space] -> ADP [cytosol] + H+ [cytosol] + 2 phosphate [cytosol]. phosphate transport via ABC system (EC 3.6.3.27), encoded by (SAG0373_RS0101540 or SAG0373_RS0107515) and (SAG0373_RS0107520 or SAG0373_RS0101545) and (SAG0373_RS0101550 or SAG0373_RS0107525) and (SAG0373_RS0101560 or SAG0373_RS0101555 or SAG0373_RS0107530).
- ATP [cytosol] + H2O [cytosol] + (R)-Pantothenate [extracellular space] -> ADP [cytosol] + H+ [cytosol] + phosphate [cytosol] + (R)-Pantothenate [cytosol]. Pantothenate transport via ECF transporter, encoded by 1154964.3.794.peg.
- H+ [extracellular space] + Probenecid Acyl Beta-D-Glucuronide [extracellular space] -> H+ [cytosol] + Probenecid Acyl Beta-D-Glucuronide [cytosol]. Glucuronate transport in via proton symport Probenecid Acyl Beta-D-Glucuronide, no gene assigned.
- Probenecid [cytosol] -> Probenecid [extracellular space]. beta-glucuronidase reaction product export Probenecid, no gene assigned.
- H+ [extracellular space] + Prontosil Glucuronide [extracellular space] -> H+ [cytosol] + Prontosil Glucuronide [cytosol]. Glucuronate transport in via proton symport Prontosil Glucuronide, no gene assigned.
- Prontosil [cytosol] -> Prontosil [extracellular space]. beta-glucuronidase reaction product export Prontosil, no gene assigned.
- H+ [extracellular space] + Propranolol Glucuronide [extracellular space] -> H+ [cytosol] + Propranolol Glucuronide [cytosol]. Glucuronate transport in via proton symport Propranolol Glucuronide, no gene assigned.
- Propranolol [cytosol] -> Propranolol [extracellular space]. beta-glucuronidase reaction product export Propranolol, no gene assigned.
- ATP [cytosol] + H2O [cytosol] + L-proline [extracellular space] -> ADP [cytosol] + H+ [cytosol] + phosphate [cytosol] + L-proline [cytosol]. L-proline transport via ABC system, encoded by SAG0373_RS0103585 or SAG0373_RS0103590.
- H+ [extracellular space] + Paroxetine Mii Glucuronide [extracellular space] -> H+ [cytosol] + Paroxetine Mii Glucuronide [cytosol]. Glucuronate transport in via proton symport Paroxetine Mii Glucuronide, no gene assigned.
- Paroxetine Mii [cytosol] -> Paroxetine Mii [extracellular space]. beta-glucuronidase reaction product export Paroxetine Mii, no gene assigned.
- H+ [extracellular space] + Paroxetine Mi Glucuronide [extracellular space] -> H+ [cytosol] + Paroxetine Mi Glucuronide [cytosol]. Glucuronate transport in via proton symport Paroxetine Mi Glucuronide, no gene assigned.
- Paroxetine Mi [cytosol] -> Paroxetine Mi [extracellular space]. beta-glucuronidase reaction product export Paroxetine Mi, no gene assigned.
- ATP [cytosol] + H2O [cytosol] + Putrescine [extracellular space] -> ADP [cytosol] + H+ [cytosol] + phosphate [cytosol] + Putrescine [cytosol]. Putrescine-ABC transport (EC 3.6.3.31), encoded by unknown gene and SAG0373_RS0104405 and SAG0373_RS0104395 and unknown genes and SAG0373_RS0104400 and SAG0373_RS0104410.
- H+ [extracellular space] + pitavastatin-glucuronide [extracellular space] -> H+ [cytosol] + pitavastatin-glucuronide [cytosol]. Glucuronate transport in via proton symport pitavastatin-glucuronide, no gene assigned.
- pitavastatin [cytosol] -> pitavastatin [extracellular space]. beta-glucuronidase reaction product export pitavastatin, no gene assigned.
- H+ [extracellular space] + pravastatin glucuronide [extracellular space] -> H+ [cytosol] + pravastatin glucuronide [cytosol]. Glucuronate transport in via proton symport pravastatin glucuronide, no gene assigned.
- pravastatin [cytosol] -> pravastatin [extracellular space]. beta-glucuronidase reaction product export pravastatin, no gene assigned.
- ATP [cytosol] + H2O [cytosol] + Ubiquinone-8 [extracellular space] -> ADP [cytosol] + H+ [cytosol] + phosphate [cytosol] + Ubiquinone-8 [cytosol]. Ubiquinone-8 uptake via ABC transporter, no gene assigned.
- H+ [extracellular space] + Lactam N-Glucuronide Of R406 [extracellular space] -> H+ [cytosol] + Lactam N-Glucuronide Of R406 [cytosol]. Glucuronate transport in via proton symport Lactam N-Glucuronide Of R406, no gene assigned.
- R406 [cytosol] -> R406 [extracellular space]. beta-glucuronidase reaction product export R406, no gene assigned.
- H+ [extracellular space] + Glucuronide R529 [extracellular space] -> H+ [cytosol] + Glucuronide R529 [cytosol]. Glucuronate transport in via proton symport Glucuronide R529, no gene assigned.
- R529 [cytosol] -> R529 [extracellular space]. beta-glucuronidase reaction product export R529, no gene assigned.
- Regorafenib [cytosol] -> Regorafenib [extracellular space]. beta-glucuronidase reaction product export regorafenib, no gene assigned.
- H+ [extracellular space] + Repaglinide Acyl-Beta-D-Glucuronide [extracellular space] -> H+ [cytosol] + Repaglinide Acyl-Beta-D-Glucuronide [cytosol]. Glucuronate transport in via proton symport Repaglinide Acyl-Beta-D-Glucuronide, no gene assigned.
- Repaglinide [cytosol] -> Repaglinide [extracellular space]. beta-glucuronidase reaction product export Repaglinide, no gene assigned.
- H+ [extracellular space] + Riboflavin [extracellular space] <-> H+ [cytosol] + Riboflavin [cytosol]. riboflavin transport in via proton symport reversible, encoded by SAG0373_RS0105580.
- H+ [extracellular space] + SKF 104557 Carbamyl Glucuronide [extracellular space] -> H+ [cytosol] + SKF 104557 Carbamyl Glucuronide [cytosol]. Glucuronate transport in via proton symport SKF 104557 Carbamyl Glucuronide, no gene assigned.
- SKF 104557 (N-Despropyl Ropinirole) [cytosol] -> SKF 104557 (N-Despropyl Ropinirole) [extracellular space]. beta-glucuronidase reaction product export SKF 104557  (N-Despropyl Ropinirole), no gene assigned.
- H+ [extracellular space] + SKF 96990 Glucuronide [extracellular space] -> H+ [cytosol] + SKF 96990 Glucuronide [cytosol]. Glucuronate transport in via proton symport SKF 96990 Glucuronide, no gene assigned.
- SKF 96990 [cytosol] -> SKF 96990 [extracellular space]. beta-glucuronidase reaction product export SKF 96990, no gene assigned.
- H+ [extracellular space] + SKF 89124 Glucuronide [extracellular space] -> H+ [cytosol] + SKF 89124 Glucuronide [cytosol]. Glucuronate transport in via proton symport SKF 89124 Glucuronide, no gene assigned.
- Hydroxy Ropinirole [cytosol] -> Hydroxy Ropinirole [extracellular space]. beta-glucuronidase reaction product export Hydroxy Ropinirole, no gene assigned.
- H+ [extracellular space] + rosuvastatin-glucuronide [extracellular space] -> H+ [cytosol] + rosuvastatin-glucuronide [cytosol]. Glucuronate transport in via proton symport rosuvastatin-glucuronide, no gene assigned.
- rosuvastatin [cytosol] -> rosuvastatin [extracellular space]. beta-glucuronidase reaction product export rosuvastatin, no gene assigned.
- R-6-Hydroxywarfarin Glucuronate [extracellular space] + H+ [extracellular space] -> R-6-Hydroxywarfarin Glucuronate [cytosol] + H+ [cytosol]. Glucuronate transport in via proton symport R-6-Hydroxywarfarin Glucuronate, no gene assigned.
- R-6-Hydroxywarfarin [cytosol] -> R-6-Hydroxywarfarin [extracellular space]. beta-glucuronidase reaction product export R-6-Hydroxywarfarin, no gene assigned.
- R-7-Hydroxy Warfarin Glucuronate [extracellular space] + H+ [extracellular space] -> R-7-Hydroxy Warfarin Glucuronate [cytosol] + H+ [cytosol]. Glucuronate transport in via proton symport R-7-Hydroxy Warfarin Glucuronate, no gene assigned.
- R-7-Hydroxywarfarin [cytosol] -> R-7-Hydroxywarfarin [extracellular space]. beta-glucuronidase reaction product export R-7-Hydroxywarfarin, no gene assigned.
- R-8-Hydroxywarfarin Glucuronate [extracellular space] + H+ [extracellular space] -> R-8-Hydroxywarfarin Glucuronate [cytosol] + H+ [cytosol]. Glucuronate transport in via proton symport R-8-Hydroxywarfarin Glucuronate, no gene assigned.
- R-8-Hydroxywarfarin [cytosol] -> R-8-Hydroxywarfarin [extracellular space]. beta-glucuronidase reaction product export R-8-Hydroxywarfarin, no gene assigned.
- Phosphoenolpyruvate [cytosol] + Salicin [extracellular space] -> Pyruvate [cytosol] + Salicin 6-phosphate [cytosol]. salicin transport via PEP:Pyr PTS, encoded by (SAG0373_RS0104605 or SAG0373_RS0100995) and unknown gene and (SAG0373_RS0104605 or SAG0373_RS0100995) and (SAG0373_RS0104605 or SAG0373_RS0100995) and SAG0373_RS0100840.
- Phosphoenolpyruvate [cytosol] + D-glucitol [extracellular space] -> Pyruvate [cytosol] + D-Sorbitol 6-phosphate [cytosol]. D sorbitol transport via PEPPyr PTS, encoded by unknown genes and SAG0373_RS0100840.
- Sb-611855 (Intermediate Of M3) [cytosol] -> Sb-611855 (Intermediate Of M3) [extracellular space]. beta-glucuronidase reaction product export Sb-611855 (Intermediate Of M3), no gene assigned.
- Sb_Y (Intermediate Of M4) [cytosol] -> Sb_Y (Intermediate Of M4) [extracellular space]. beta-glucuronidase reaction product export Sb_Y (Intermediate Of M4), no gene assigned.
- H+ [extracellular space] + SCH 488128 [extracellular space] -> H+ [cytosol] + SCH 488128 [cytosol]. Glucuronate transport in via proton symport SCH 488128, no gene assigned.
- H+ [extracellular space] + SCH 57871 Glucuronide [extracellular space] -> H+ [cytosol] + SCH 57871 Glucuronide [cytosol]. Glucuronate transport in via proton symport SCH 57871 Glucuronide, no gene assigned.
- SCH 57871 [cytosol] -> SCH 57871 [extracellular space]. beta-glucuronidase reaction product export SCH 57871, no gene assigned.
- H+ [extracellular space] + L-serine [extracellular space] <-> H+ [cytosol] + L-serine [cytosol]. L-serine reversible transport via proton symport, no gene assigned.
- H+ [extracellular space] + Nw 1689 Acyl Glucuronide [extracellular space] -> H+ [cytosol] + Nw 1689 Acyl Glucuronide [cytosol]. Glucuronate transport in via proton symport Nw 1689 Acyl Glucuronide, no gene assigned.
- Nw 1689 (N-Dealkylated Safinamide) [cytosol] -> Nw 1689 (N-Dealkylated Safinamide) [extracellular space]. beta-glucuronidase reaction product export Nw 1689 (N-Dealkylated Safinamide), no gene assigned.
- H+ [extracellular space] + Sulfathiazole Glucuronide [extracellular space] -> H+ [cytosol] + Sulfathiazole Glucuronide [cytosol]. Glucuronate transport in via proton symport Sulfathiazole Glucuronide, no gene assigned.
- Sulfathiazole [cytosol] -> Sulfathiazole [extracellular space]. beta-glucuronidase reaction product export Sulfathiazole, no gene assigned.
- H+ [extracellular space] + simvastatin-acyl-glucuronide [extracellular space] -> H+ [cytosol] + simvastatin-acyl-glucuronide [cytosol]. Glucuronate transport in via proton symport simvastatin-acyl-glucuronide, no gene assigned.
- H+ [extracellular space] + 2-Sulfamoylacetylphenol Glucuronide [extracellular space] -> H+ [cytosol] + 2-Sulfamoylacetylphenol Glucuronide [cytosol]. Glucuronate transport in via proton symport 2-Sulfamoylacetylphenol Glucuronide, no gene assigned.
- 2-Sulfamoylacetylphenol [cytosol] -> 2-Sulfamoylacetylphenol [extracellular space]. beta-glucuronidase reaction product export 2-Sulfamoylacetylphenol, no gene assigned.
- simvastatin dihydroxy acid form [cytosol] -> simvastatin dihydroxy acid form [extracellular space]. beta-glucuronidase reaction product export simvastatin dihydroxy acid form, no gene assigned.
- H+ [extracellular space] + SN38 glucuronide [extracellular space] -> H+ [cytosol] + SN38 glucuronide [cytosol]. Glucuronate transport in via proton symport SN38 glucuronide, no gene assigned.
- SN-38 [cytosol] -> SN-38 [extracellular space]. beta-glucuronidase reaction product export SN-38 (active metabolite of irinotecan), no gene assigned.
- H+ [extracellular space] + sulfate [extracellular space] <-> H+ [cytosol] + sulfate [cytosol]. sulfate transport in via proton symport, no gene assigned.
- ATP [cytosol] + H2O [cytosol] + Spermidine [extracellular space] -> ADP [cytosol] + H+ [cytosol] + phosphate [cytosol] + Spermidine [cytosol]. spermidine transport via ABC system (EC 3.6.3.31), encoded by unknown gene and SAG0373_RS0104405 and unknown gene and SAG0373_RS0104395 and unknown gene and SAG0373_RS0104400 and SAG0373_RS0104410.
- H+ [extracellular space] + Sulfinpyrazone Glucuronide [extracellular space] -> H+ [cytosol] + Sulfinpyrazone Glucuronide [cytosol]. Glucuronate transport in via proton symport Sulfinpyrazone Glucuronide, no gene assigned.
- H+ [extracellular space] + Sulfinpyrazone Sulfone Glucuronide [extracellular space] -> H+ [cytosol] + Sulfinpyrazone Sulfone Glucuronide [cytosol]. Glucuronate transport in via proton symport Sulfinpyrazone Sulfone Glucuronide, no gene assigned.
- Sulfinpyrazone Sulfone [cytosol] -> Sulfinpyrazone Sulfone [extracellular space]. beta-glucuronidase reaction product export Sulfinpyrazone Sulfone, no gene assigned.
- Sulfinpyrazone [cytosol] -> Sulfinpyrazone [extracellular space]. beta-glucuronidase reaction product export Sulfinpyrazone, no gene assigned.
- H+ [extracellular space] + Sitagliptin M3 (Ether Glucuronide Conjugate Of A Hydroxylated Derivative) [extracellular space] -> H+ [cytosol] + Sitagliptin M3 (Ether Glucuronide Conjugate Of A Hydroxylated Derivative) [cytosol]. Glucuronate transport in via proton symport Sitagliptin M3 (Ether Glucuronide Conjugate Of A Hydroxylated Derivative), no gene assigned.
- H+ [extracellular space] + Sitagliptin M4 (N-Carbomyl Glucuronide Conjugate) [extracellular space] -> H+ [cytosol] + Sitagliptin M4 (N-Carbomyl Glucuronide Conjugate) [cytosol]. Glucuronate transport in via proton symport Sitagliptin M4 (N-Carbomyl Glucuronide Conjugate), no gene assigned.
- Sitagliptin [cytosol] -> Sitagliptin [extracellular space]. beta-glucuronidase reaction product export Sitagliptin, no gene assigned.
- Succinate [cytosol] <-> Succinate [extracellular space]. Succinate transport via diffusion, no gene assigned.
- Phosphoenolpyruvate [cytosol] + Sucrose [extracellular space] -> Pyruvate [cytosol] + Sucrose 6-phosphate [cytosol]. sucrose transport via PEP:Pyr PTS (EC 2.7.1.69), encoded by SAG0373_RS0109550 and SAG0373_RS0100840 and SAG0373_RS0109550 and unknown gene.
- S-4-Hydroxywarfarin Glucuronate [extracellular space] + H+ [extracellular space] -> S-4-Hydroxywarfarin Glucuronate [cytosol] + H+ [cytosol]. Glucuronate transport in via proton symport S-4-Hydroxywarfarin Glucuronate, no gene assigned.
- S-4-Hydroxywarfarin [cytosol] -> S-4-Hydroxywarfarin [extracellular space]. beta-glucuronidase reaction product export S-4-Hydroxywarfarin, no gene assigned.
- S-6-Hydroxywarfarin Glucuronate [extracellular space] + H+ [extracellular space] -> S-6-Hydroxywarfarin Glucuronate [cytosol] + H+ [cytosol]. Glucuronate transport in via proton symport S-6-Hydroxywarfarin Glucuronate, no gene assigned.
- S-6-Hydroxywarfarin [cytosol] -> S-6-Hydroxywarfarin [extracellular space]. beta-glucuronidase reaction product export S-6-Hydroxywarfarin, no gene assigned.
- H+ [extracellular space] + N-(2-Methyl-3-Chlorophenyl)-Anthranilic Acid [extracellular space] -> H+ [cytosol] + N-(2-Methyl-3-Chlorophenyl)-Anthranilic Acid [cytosol]. Glucuronate transport in via proton symport N-(2-Methyl-3-Chlorophenyl)-Anthranilic Acid, no gene assigned.
- H+ [extracellular space] + Troglitazone Glucuronide [extracellular space] -> H+ [cytosol] + Troglitazone Glucuronide [cytosol]. Glucuronate transport in via proton symport Troglitazone Glucuronide, no gene assigned.
- Troglitazone [cytosol] -> Troglitazone [extracellular space]. beta-glucuronidase reaction product export Troglitazone, no gene assigned.
- ATP [cytosol] + H2O [cytosol] + Thiamin [extracellular space] -> ADP [cytosol] + H+ [cytosol] + phosphate [cytosol] + Thiamin [cytosol]. thiamine transport via ABC system, encoded by 1154964.3.172.peg.
- H+ [extracellular space] + L-threonine [extracellular space] <-> H+ [cytosol] + L-threonine [cytosol]. L-threonine reversible transport via proton symport, no gene assigned.
- thiomethyl-sulphoxide-conjugate-acetaminophen [cytosol] -> thiomethyl-sulphoxide-conjugate-acetaminophen [extracellular space]. beta-glucuronidase reaction product export thiomethyl-sulphoxide-conjugate-acetaminophen, no gene assigned.
- Tolfenamic Acid 1A [cytosol] -> Tolfenamic Acid 1A [extracellular space]. beta-glucuronidase reaction product export Tolfenamic Acid 1A, no gene assigned.
- Tolfenamic Acid 1B [cytosol] -> Tolfenamic Acid 1B [extracellular space]. beta-glucuronidase reaction product export Tolfenamic Acid 1B, no gene assigned.
- Tolfenamic Acid 1X [cytosol] -> Tolfenamic Acid 1X [extracellular space]. beta-glucuronidase reaction product export Tolfenamic Acid 1X, no gene assigned.
- Tolfenamic Acid 2A [cytosol] -> Tolfenamic Acid 2A [extracellular space]. beta-glucuronidase reaction product export Tolfenamic Acid 2A, no gene assigned.
- Tolfenamic Acid 2 [cytosol] -> Tolfenamic Acid 2 [extracellular space]. beta-glucuronidase reaction product export Tolfenamic Acid 2, no gene assigned.
- Tolfenamic Acid 3 [cytosol] -> Tolfenamic Acid 3 [extracellular space]. beta-glucuronidase reaction product export Tolfenamic Acid 3, no gene assigned.
- Tolfenamic Acid 4 [cytosol] -> Tolfenamic Acid 4 [extracellular space]. beta-glucuronidase reaction product export Tolfenamic Acid 4, no gene assigned.
- H+ [extracellular space] + N-(2-Hydroxymethyl-3-Chlorophenyl)-Anthranilic Acid [extracellular space] -> H+ [cytosol] + N-(2-Hydroxymethyl-3-Chlorophenyl)-Anthranilic Acid [cytosol]. Glucuronate transport in via proton symport N-(2-Hydroxymethyl-3-Chlorophenyl)-Anthranilic Acid, no gene assigned.
- H+ [extracellular space] + N-(2-Hydroxymethyl-3-Chloro-4-Hydroxyphenyl)-Anthranilic Acid [extracellular space] -> H+ [cytosol] + N-(2-Hydroxymethyl-3-Chloro-4-Hydroxyphenyl)-Anthranilic Acid [cytosol]. Glucuronate transport in via proton symport N-(2-Hydroxymethyl-3-Chloro-4-Hydroxyphenyl)-Anthranilic Acid, no gene assigned.
- H+ [extracellular space] + N-(2-Formyl-3-Chlorophenyl) Anthranilic Acid [extracellular space] -> H+ [cytosol] + N-(2-Formyl-3-Chlorophenyl) Anthranilic Acid [cytosol]. Glucuronate transport in via proton symport N-(2-Formyl-3-Chlorophenyl) Anthranilic Acid, no gene assigned.
- H+ [extracellular space] + Tolfenamic Acid M4A [extracellular space] -> H+ [cytosol] + Tolfenamic Acid M4A [cytosol]. Glucuronate transport in via proton symport Tolfenamic Acid M4A, no gene assigned.
- H+ [extracellular space] + N-(2-Methyl-3- Chloro-4-Hydroxyphenyl)-Anthranilic Acid [extracellular space] -> H+ [cytosol] + N-(2-Methyl-3- Chloro-4-Hydroxyphenyl)-Anthranilic Acid [cytosol]. Glucuronate transport in via proton symport N-(2-Methyl-3- Chloro-4-Hydroxyphenyl)-Anthranilic Acid, no gene assigned.
- H+ [extracellular space] + Tolfenamic Acid M5A [extracellular space] -> H+ [cytosol] + Tolfenamic Acid M5A [cytosol]. Glucuronate transport in via proton symport Tolfenamic Acid M5A, no gene assigned.
- H+ [extracellular space] + Tolfenamic Acid M5B [extracellular space] -> H+ [cytosol] + Tolfenamic Acid M5B [cytosol]. Glucuronate transport in via proton symport Tolfenamic Acid M5B, no gene assigned.
- H+ [extracellular space] + N-(2-Carboxy-3-Chlorophenyl)-Anthranilic Acid [extracellular space] -> H+ [cytosol] + N-(2-Carboxy-3-Chlorophenyl)-Anthranilic Acid [cytosol]. Glucuronate transport in via proton symport N-(2-Carboxy-3-Chlorophenyl)-Anthranilic Acid, no gene assigned.
- H+ [extracellular space] + N-(2-Methyl-3-Chloro-4-Metoxyphenyl)-Anthranilic Acid [extracellular space] -> H+ [cytosol] + N-(2-Methyl-3-Chloro-4-Metoxyphenyl)-Anthranilic Acid [cytosol]. Glucuronate transport in via proton symport N-(2-Methyl-3-Chloro-4-Metoxyphenyl)-Anthranilic Acid, no gene assigned.
- Tolfenamic Acid [cytosol] -> Tolfenamic Acid [extracellular space]. beta-glucuronidase reaction product export Tolfenamic Acid, no gene assigned.
- H+ [extracellular space] + Telmisartan Glucuronide [extracellular space] -> H+ [cytosol] + Telmisartan Glucuronide [cytosol]. Glucuronate transport in via proton symport Telmisartan Glucuronide, no gene assigned.
- Telmisartan [cytosol] -> Telmisartan [extracellular space]. beta-glucuronidase reaction product export Telmisartan, no gene assigned.
- thiomethyl-conjugate-acetaminophen [cytosol] -> thiomethyl-conjugate-acetaminophen [extracellular space]. beta-glucuronidase reaction product export thiomethyl-conjugate-acetaminophen, no gene assigned.
- H+ [extracellular space] + Tolcapone N-Acetyl Amino Glucuronide [extracellular space] -> H+ [cytosol] + Tolcapone N-Acetyl Amino Glucuronide [cytosol]. Glucuronate transport in via proton symport Tolcapone N-Acetyl Amino Glucuronide, no gene assigned.
- Tolcapone N-Acetyl Amino Metabolite [cytosol] -> Tolcapone N-Acetyl Amino Metabolite [extracellular space]. beta-glucuronidase reaction product export Tolcapone N-Acetyl Amino Metabolite, no gene assigned.
- H+ [extracellular space] + Tolcapone Amine Glucuronide [extracellular space] -> H+ [cytosol] + Tolcapone Amine Glucuronide [cytosol]. Glucuronate transport in via proton symport Tolcapone Amine Glucuronide, no gene assigned.
- Tolcapone Amine Derivative [cytosol] -> Tolcapone Amine Derivative [extracellular space]. beta-glucuronidase reaction product export Tolcapone Amine Derivative, no gene assigned.
- H+ [extracellular space] + Tolcapone 3-Beta-D-Glucuronide [extracellular space] -> H+ [cytosol] + Tolcapone 3-Beta-D-Glucuronide [cytosol]. Glucuronate transport in via proton symport Tolcapone 3-Beta-D-Glucuronide, no gene assigned.
- Tolcapone [cytosol] -> Tolcapone [extracellular space]. beta-glucuronidase reaction product export Tolcapone?è, no gene assigned.
- Tempol Hydroxylamine [cytosol] -> Tempol Hydroxylamine [extracellular space]. beta-glucuronidase reaction product export Tempol Hydroxylamine, no gene assigned.
- H+ [extracellular space] + Tempol 1-O-Glucuronide And 4-O-Glucoside [extracellular space] -> H+ [cytosol] + Tempol 1-O-Glucuronide And 4-O-Glucoside [cytosol]. Glucuronate transport in via proton symport Tempol 1-O-Glucuronide And 4-O-Glucoside, no gene assigned.
- H+ [extracellular space] + Tempol 4-O-Glucuronide [extracellular space] -> H+ [cytosol] + Tempol 4-O-Glucuronide [cytosol]. Glucuronate transport in via proton symport Tempol 4-O-Glucuronide, no gene assigned.
- Tempol 4-O-Glucoside [cytosol] -> Tempol 4-O-Glucoside [extracellular space]. beta-glucuronidase reaction product export Tempol 4-O-Glucoside, no gene assigned.
- Phosphoenolpyruvate [cytosol] + Trehalose [extracellular space] -> Pyruvate [cytosol] + alpha,alpha-Trehalose 6-phosphate [cytosol]. trehalose transport via PEP:Pyr PTS (EC 2.7.1.69), encoded by unknown gene and SAG0373_RS0106085 and SAG0373_RS0106085 and SAG0373_RS0100840.
- H+ [extracellular space] + L-tryptophan [extracellular space] <-> H+ [cytosol] + L-tryptophan [cytosol]. L-tryptophan reversible transport via proton symport, no gene assigned.
- H+ [extracellular space] + thiomethyl-sulphoxide-acetaminophen-glucuronide [extracellular space] -> H+ [cytosol] + thiomethyl-sulphoxide-acetaminophen-glucuronide [cytosol]. Glucuronate transport in via proton symport thiomethyl-sulphoxide-acetaminophen-glucuronide, no gene assigned.
- H+ [extracellular space] + uracil [extracellular space] -> H+ [cytosol] + uracil [cytosol]. uracil transport in via proton symport, encoded by WP_000174081.1 or SAG0373_RS0106990.
- ATP [cytosol] + H2O [cytosol] + L-valine [extracellular space] -> ADP [cytosol] + H+ [cytosol] + phosphate [cytosol] + L-valine [cytosol]. L-valine transport via ABC system, encoded by 1154964.3.1772_24.peg or 1154964.3.1773_25.peg or 1154964.3.1774_26.peg or 1154964.3.1775_23.peg or 1154964.3.1776_22.peg.
- L-valine [extracellular space] <-> L-valine [cytosol]. L-Valine Transport via Diffusion (Extracellular to Cytosol), encoded by 1154964.3.507_29.peg.
- H+ [extracellular space] + L-valine [extracellular space] -> H+ [cytosol] + L-valine [cytosol]. L valine transport in via proton symport, encoded by SAG0373_RS0108925 or SAG0373_RS0109295.
- Sodium [extracellular space] + L-valine [extracellular space] -> Sodium [cytosol] + L-valine [cytosol]. L-Valine Transport in via Sodium Symport, encoded by 1154964.3.1827_27.peg.
- H+ [extracellular space] + Xanthine [extracellular space] -> H+ [cytosol] + Xanthine [cytosol]. xanthine transport in via proton symport, encoded by 1154964.3.810.peg.
- Chloride [extracellular space] <-> Chloride [cytosol]. Major Facilitator(MFS) TCDB:2.A.1.14.6, encoded by SAG0373_RS0109795 or SAG0373_RS0100730.
- 7-Aminoclonazepam [extracellular space] <-> 7-Aminoclonazepam [cytosol]. 7-Aminoclonazepam transport, reversible, hypothetical reaction, no gene assigned.
- 7-Amino Nitrozepam [extracellular space] <-> 7-Amino Nitrozepam [cytosol]. 7-Amino Nitrozepam transport, reversible, hypothetical reaction, no gene assigned.
- Clonazepam [extracellular space] <-> Clonazepam [cytosol]. Clonazepam transport, reversible, hypothetical reaction, no gene assigned.
- 1,4-Dihydroxy-2-naphthoate [extracellular space] <-> 1,4-Dihydroxy-2-naphthoate [cytosol]. Transport of 1,4-Dihydroxy-2-naphthoate, hypothetical reaction, no gene assigned.
- Nitrosochloramphenicol [extracellular space] <-> Nitrosochloramphenicol [cytosol]. Nitrosochloramphenicol transport, reversible, hypothetical reaction, no gene assigned.
- Nitrazepam, Benzalin, Neozepam [extracellular space] <-> Nitrazepam, Benzalin, Neozepam [cytosol]. Nitrazepam transport, reversible, hypothetical reaction, no gene assigned.
- Cadmium [cytosol] + H+ [extracellular space] + potassium [extracellular space] <-> Cadmium [extracellular space] + H+ [cytosol] + potassium [cytosol]. cadmium transport out via antiport, reversible, encoded by SAG0373_RS0110405.
- potassium [extracellular space] <-> potassium [cytosol]. potassium transport via uniport reversible (facilitated diffusion), no gene assigned.
- H+ [extracellular space] + potassium [cytosol] -> H+ [cytosol] + potassium [extracellular space]. potassium proton antiporter irreversible, encoded by (SAG0373_RS0109075 or SAG0373_RS0109265) or (SAG0373_RS0109270 or SAG0373_RS0109070).
- H+ [extracellular space] + potassium [extracellular space] + Zinc [cytosol] <-> H+ [cytosol] + potassium [cytosol] + Zinc [extracellular space]. Zinc transport out via antiport, encoded by SAG0373_RS0110405.
- ATP [cytosol] + H2O [cytosol] + Zinc [extracellular space] -> ADP [cytosol] + H+ [cytosol] + phosphate [cytosol] + Zinc [cytosol]. zinc transport via ABC system (EC 3.6.3.5), encoded by SAG0373_RS0105890 and unknown gene and SAG0373_RS0105895.
- Chloramphenicol [cytosol] -> Chloramphenicol [extracellular space]. beta-glucuronidase reaction product export Chloramphenicol, no gene assigned.
- Chloramphenicol [extracellular space] <-> Chloramphenicol [cytosol]. Chloramphenicol transport, reversible, hypothetical reaction, no gene assigned.
- ATP [cytosol] + Cu2+ [extracellular space] + H2O [cytosol] -> ADP [cytosol] + Cu2+ [cytosol] + H+ [cytosol] + phosphate [cytosol]. Copper transport via ABC system (EC 3.6.3.4), encoded by SAG0373_RS0103235.
- ATP [cytosol] + Cu2+ [cytosol] + H2O [cytosol] -> ADP [cytosol] + Cu2+ [extracellular space] + H+ [cytosol] + phosphate [cytosol]. Copper export via ATPase (EC 3.6.3, 3.6.3.4), encoded by SAG0373_RS0103235.
- H+ [extracellular space] + Hesperetin 3-O-Glucuronide (Aglycone Of Hesperidin) [extracellular space] -> H+ [cytosol] + Hesperetin 3-O-Glucuronide (Aglycone Of Hesperidin) [cytosol]. Glucuronate transport in via proton symport Hesperetin 3-O-Glucuronide (Aglycone Of Hesperidin), no gene assigned.
- Hesperetin 3-O-Glucuronide (Aglycone Of Hesperidin) [cytosol] -> Hesperetin 3-O-Glucuronide (Aglycone Of Hesperidin) [extracellular space]. beta-glucuronidase reaction product export Hesperetin 3-O-Glucuronide (Aglycone Of Hesperidin), no gene assigned.
- H+ [extracellular space] + Hesperetin 7-O-Glucuronide (Aglycone Of Hesperidin) [extracellular space] -> H+ [cytosol] + Hesperetin 7-O-Glucuronide (Aglycone Of Hesperidin) [cytosol]. Glucuronate transport in via proton symport Hesperetin 7-O-Glucuronide (Aglycone Of Hesperidin), no gene assigned.
- Hesperetin 7-O-Glucuronide (Aglycone Of Hesperidin) [cytosol] -> Hesperetin 7-O-Glucuronide (Aglycone Of Hesperidin) [extracellular space]. beta-glucuronidase reaction product export Hesperetin 7-O-Glucuronide (Aglycone Of Hesperidin), no gene assigned.
- ATP [cytosol] + H2O [cytosol] + magnesium [extracellular space] -> ADP [cytosol] + H+ [cytosol] + magnesium [cytosol] + phosphate [cytosol]. magnesium transport via ABC system (EC 3.6.3.2), no gene assigned.
- magnesium [cytosol] <-> magnesium [extracellular space]. magnesium transport in/out via permease (no H+), encoded by (QOR44_RS04195 [WP_000634649.1] or WP_000812121.1) or (SAG0373_RS0101975 or SAG0373_RS0109660 or SAG0373_RS0110250).
- ATP [cytosol] + H2O [cytosol] + D-ribose [cytosol] -> ADP [cytosol] + H+ [cytosol] + phosphate [cytosol] + D-ribose [extracellular space]. D-ribose transport out via ABC system, encoded by SAG0373_RS0105045 and SAG0373_RS0105030 and SAG0373_RS0105040 and SAG0373_RS0105035.
- ATP [cytosol] + H2O [cytosol] + D-ribose [extracellular space] -> ADP [cytosol] + H+ [cytosol] + phosphate [cytosol] + D-ribose [cytosol]. D-ribose transport via ABC system (EC 3.6.3.17), encoded by SAG0373_RS0105045 and SAG0373_RS0105035 and SAG0373_RS0105040 and SAG0373_RS0105030.
- H+ [extracellular space] + N-(2-Methyl-3-Chloro-5-Hydroxyphenyl)-Anthranilic Acid [extracellular space] -> H+ [cytosol] + N-(2-Methyl-3-Chloro-5-Hydroxyphenyl)-Anthranilic Acid [cytosol]. Glucuronate transport in via proton symport N-(2-Methyl-3-Chloro-5-Hydroxyphenyl)-Anthranilic Acid, no gene assigned.
- N-(2-Methyl-3-Chloro-5-Hydroxyphenyl)-Anthranilic Acid [cytosol] -> N-(2-Methyl-3-Chloro-5-Hydroxyphenyl)-Anthranilic Acid [extracellular space]. beta-glucuronidase reaction product export N-(2-Methyl-3-Chloro-5-Hydroxyphenyl)-Anthranilic Acid, no gene assigned.

Subsystem: Transport, extracellular